A KEGG organism pathway
Organism: Allomeiothermus silvanus (Prokaryotes > Bacteria > Deinococcota > Allomeiothermus) (part 4 of 7)
Derived from the reference map by orthology, which does not show that the pathway is active here.

## Reaction sequence 54 (genes listed for only part of it)
(8) Sirohydrochlorin <=> Siroheme. Reaction R02864. No gene is listed for this step.

## Reaction sequence 55 (genes listed for only part of it)
(1) Phosphoenolpyruvate + D-Erythrose 4-phosphate <=> 2-Dehydro-3-deoxy-D-arabino-heptonate 7-phosphate. Phosphoenolpyruvate + D-Erythrose 4-phosphate + H2O <=> 2-Dehydro-3-deoxy-D-arabino-heptonate 7-phosphate + Orthophosphate (R01826, EC 2.5.1.54). Catalysed by 3-deoxy-7-phosphoheptulonate synthase / chorismate mutase: Mesil_1269.
(2) 2-Dehydro-3-deoxy-D-arabino-heptonate 7-phosphate <=> 3-Dehydroquinate. 2-Dehydro-3-deoxy-D-arabino-heptonate 7-phosphate <=> 3-Dehydroquinate + Orthophosphate (R03083, EC 4.2.3.4). Catalysed by 3-dehydroquinate synthase: Mesil_1329.
(3) 3-Dehydroquinate <=> 3-Dehydroshikimate. 3-Dehydroquinate <=> 3-Dehydroshikimate + H2O (R03084, EC 4.2.1.10). Catalysed by 3-dehydroquinate dehydratase II: Mesil_2471.
(4) 3-Dehydroshikimate <=> Shikimate. Reaction R02413. No gene is listed for this step.
(5) Shikimate <=> Shikimate 3-phosphate. ATP + Shikimate <=> ADP + Shikimate 3-phosphate (R02412, EC 2.7.1.71). Catalysed by shikimate kinase: Mesil_1330.
(6) Shikimate 3-phosphate <=> 5-O-(1-Carboxyvinyl)-3-phosphoshikimate. Phosphoenolpyruvate + Shikimate 3-phosphate <=> Orthophosphate + 5-O-(1-Carboxyvinyl)-3-phosphoshikimate (R03460, EC 2.5.1.19). Catalysed by 3-phosphoshikimate 1-carboxyvinyltransferase: Mesil_0125.
(7) 5-O-(1-Carboxyvinyl)-3-phosphoshikimate <=> Chorismate. 5-O-(1-Carboxyvinyl)-3-phosphoshikimate <=> Chorismate + Orthophosphate (R01714, EC 4.2.3.5). Catalysed by chorismate synthase: Mesil_1331, Mesil_1826.

## Reaction sequence 56
(1) L-Glutamine <=> Carbamoyl phosphate. 2 ATP + L-Glutamine + HCO3- + H2O <=> 2 ADP + Orthophosphate + L-Glutamate + Carbamoyl phosphate (R00575, EC 6.3.5.5). Catalysed by carbamoyl-phosphate synthase large subunit: Mesil_2272; carbamoyl-phosphate synthase small subunit: Mesil_2356.
(2) Carbamoyl phosphate <=> N-Carbamoyl-L-aspartate. Carbamoyl phosphate + L-Aspartate <=> Orthophosphate + N-Carbamoyl-L-aspartate (R01397, EC 2.1.3.2). Catalysed by aspartate carbamoyltransferase catalytic subunit: Mesil_1878.
(3) N-Carbamoyl-L-aspartate <=> (S)-Dihydroorotate. (S)-Dihydroorotate + H2O <=> N-Carbamoyl-L-aspartate (R01993, EC 3.5.2.3). Catalysed by dihydroorotase: Mesil_1877.
(4) (S)-Dihydroorotate <=> Orotate. (S)-Dihydroorotate + Quinone <=> Orotate + Hydroquinone (R01868, EC 1.3.5.2). Catalysed by dihydroorotate dehydrogenase: Mesil_1876.
(5) Orotate + 5-Phospho-alpha-D-ribose 1-diphosphate <=> Orotidine 5'-phosphate. Orotidine 5'-phosphate + Diphosphate <=> Orotate + 5-Phospho-alpha-D-ribose 1-diphosphate (R01870, EC 2.4.2.10). Catalysed by orotate phosphoribosyltransferase: Mesil_2712.
(6) Orotidine 5'-phosphate <=> UMP. Orotidine 5'-phosphate <=> UMP + CO2 (R00965, EC 4.1.1.23). Catalysed by orotidine-5'-phosphate decarboxylase: Mesil_2713.

## Reaction sequence 57 (genes listed for only part of it)
(1) L-Aspartate <=> 4-Phospho-L-aspartate. Reaction R00480 (Mesil_1711), as in step 1 of reaction sequence 18.
(2) 4-Phospho-L-aspartate <=> L-Aspartate 4-semialdehyde. Reaction R02291 (Mesil_2173), as in step 2 of reaction sequence 18.
(3) L-Aspartate 4-semialdehyde <=> (2S,4S)-4-Hydroxy-2,3,4,5-tetrahydrodipicolinate. L-Aspartate 4-semialdehyde + Pyruvate <=> (2S,4S)-4-Hydroxy-2,3,4,5-tetrahydrodipicolinate + H2O (R10147, EC 4.3.3.7). Catalysed by 4-hydroxy-tetrahydrodipicolinate synthase: Mesil_2308.
(4) (2S,4S)-4-Hydroxy-2,3,4,5-tetrahydrodipicolinate <=> 2,3,4,5-Tetrahydrodipicolinate. Reaction R04198 or R04199. No gene is listed for this step.
(5) 2,3,4,5-Tetrahydrodipicolinate <=> N-Succinyl-2-L-amino-6-oxoheptanedioate. Reaction R04365. No gene is listed for this step.
(6) N-Succinyl-2-L-amino-6-oxoheptanedioate <=> N-Succinyl-LL-2,6-diaminoheptanedioate. N-Succinyl-LL-2,6-diaminoheptanedioate + 2-Oxoglutarate <=> N-Succinyl-2-L-amino-6-oxoheptanedioate + L-Glutamate (R04475, EC 2.6.1.17). Catalysed by N-succinyldiaminopimelate aminotransferase: Mesil_2062.
(7) N-Succinyl-LL-2,6-diaminoheptanedioate <=> LL-2,6-Diaminoheptanedioate. N-Succinyl-LL-2,6-diaminoheptanedioate + H2O <=> Succinate + LL-2,6-Diaminoheptanedioate (R02734, EC 3.5.1.18). Catalysed by succinyl-diaminopimelate desuccinylase: Mesil_0076.
(8) LL-2,6-Diaminoheptanedioate <=> meso-2,6-Diaminoheptanedioate. Reaction R02735. No gene is listed for this step.
(9) meso-2,6-Diaminoheptanedioate <=> L-Lysine. meso-2,6-Diaminoheptanedioate <=> L-Lysine + CO2 (R00451, EC 4.1.1.20). Catalysed by diaminopimelate decarboxylase: Mesil_0318.

## Reaction sequence 58 (genes listed for only part of it)
(1) Cob(II)yrinate a,c diamide <=> Adenosyl cobyrinate a,c diamide. 2 ATP + 2 Cob(II)yrinate a,c diamide + [Reduced NADPH---hemoprotein reductase] <=> 2 Triphosphate + 2 Adenosyl cobyrinate a,c diamide + [Oxidized NADPH---hemoprotein reductase] (R12184, EC 2.5.1.17). Catalysed by cob(I)alamin adenosyltransferase: Mesil_1118.
(2) Adenosyl cobyrinate a,c diamide <=> Adenosyl cobyrinate hexaamide. Reaction R05225. No gene is listed for this step.
(3) Adenosyl cobyrinate hexaamide <=> Adenosyl cobinamide. Reaction R07302. No gene is listed for this step.
(4) Adenosyl cobinamide <=> Adenosyl cobinamide phosphate. Adenosyl cobinamide + ATP <=> Adenosyl cobinamide phosphate + ADP (R05221, EC 2.7.1.156). Catalysed by adenosylcobinamide kinase / adenosylcobinamide-phosphate guanylyltransferase: Mesil_3404. Alternatively: Adenosyl cobinamide + GTP <=> Adenosyl cobinamide phosphate + GDP (R06558, EC 2.7.1.156). Catalysed by adenosylcobinamide kinase / adenosylcobinamide-phosphate guanylyltransferase: Mesil_3404.
(5) Adenosyl cobinamide phosphate <=> Adenosine-GDP-cobinamide. Adenosyl cobinamide phosphate + GTP <=> Adenosine-GDP-cobinamide + Diphosphate (R05222, EC 2.7.7.62). Catalysed by adenosylcobinamide kinase / adenosylcobinamide-phosphate guanylyltransferase: Mesil_3404.
(6) New starting compound: Dimethylbenzimidazole <=> N1-(5-Phospho-alpha-D-ribosyl)-5,6-dimethylbenzimidazole. Nicotinate D-ribonucleotide + Dimethylbenzimidazole <=> Nicotinate + N1-(5-Phospho-alpha-D-ribosyl)-5,6-dimethylbenzimidazole + H+ (R04148, EC 2.4.2.21). Catalysed by nicotinate-nucleotide--dimethylbenzimidazole phosphoribosyltransferase: Mesil_3405.
(7) N1-(5-Phospho-alpha-D-ribosyl)-5,6-dimethylbenzimidazole <=> alpha-Ribazole. Reaction R04594. No gene is listed for this step.
(8) Adenosine-GDP-cobinamide + alpha-Ribazole <=> Cobamide coenzyme. Cobamide coenzyme + GMP <=> Adenosine-GDP-cobinamide + alpha-Ribazole (R05223, EC 2.7.8.26). Catalysed by adenosylcobinamide-GDP ribazoletransferase: Mesil_3406.

## Reaction sequence 59 (genes listed for only part of it)
(1) Oxaloacetate + Propanoyl-CoA <=> 2-Methylcitrate. 2-Methylcitrate + CoA <=> Propanoyl-CoA + Oxaloacetate + H2O (R00931, EC 2.3.3.5). Catalysed by 2-methylcitrate synthase: Mesil_1621.
(2) 2-Methylcitrate <=> 2-Methyl-trans-aconitate. Reaction R11263. No gene is listed for this step.
(3) 2-Methyl-trans-aconitate <=> (Z)-But-2-ene-1,2,3-tricarboxylate. Reaction R11264. No gene is listed for this step.
(4) (Z)-But-2-ene-1,2,3-tricarboxylate <=> (2S,3R)-3-Hydroxybutane-1,2,3-tricarboxylate. (2S,3R)-3-Hydroxybutane-1,2,3-tricarboxylate <=> (Z)-But-2-ene-1,2,3-tricarboxylate + H2O (R04425, EC 4.2.1.99). Catalysed by aconitate hydratase A / 2-methylisocitrate dehydratase: Mesil_2127.
(5) (2S,3R)-3-Hydroxybutane-1,2,3-tricarboxylate <=> Succinate. (2S,3R)-3-Hydroxybutane-1,2,3-tricarboxylate <=> Pyruvate + Succinate (R00409, EC 4.1.3.30). Catalysed by isocitrate/methylisocitrate lyase: Mesil_1009.
(6) Succinate <=> Fumarate. Reaction R02164 (Mesil_1437, Mesil_1438, Mesil_1435, Mesil_1436), as in step 8 of reaction sequence 6.
(7) Fumarate <=> (S)-Malate. Reaction R01082 (Mesil_2151), as in step 9 of reaction sequence 6.
(8) (S)-Malate <=> Oxaloacetate. Reaction R00342 (Mesil_1713), as in step 10 of reaction sequence 6.

## Reaction sequence 60 (genes listed for only part of it)
(1) UDP <=> dUDP. Reaction R02018 (Mesil_1317, Mesil_3233, Mesil_3415, Mesil_3232, Mesil_3416), as in step 7 of reaction sequence 13.
(2) dUDP <=> dUTP. Reaction R02331 (Mesil_0127), as in step 8 of reaction sequence 13.
(3) dUTP <=> dUMP. Reaction R02100. No gene is listed for this step.
(4) dUMP <=> dTMP. dUMP + 5,10-Methylenetetrahydrofolate <=> Dihydrofolate + dTMP (R02101, EC 2.1.1.45). Catalysed by thymidylate synthase: Mesil_0097.
(5) dTMP <=> dTDP. ATP + dTMP <=> ADP + dTDP (R02094, EC 2.7.4.9). Catalysed by dTMP kinase: Mesil_2461.
(6) dTDP <=> dTTP. ATP + dTDP <=> ADP + dTTP (R02093, EC 2.7.4.6). Catalysed by nucleoside-diphosphate kinase: Mesil_0127.

## Reaction sequence 61 (genes listed for only part of it)
(1) L-Lysine <=> Cadaverine. Reaction R00462. No gene is listed for this step.
(2) Cadaverine <=> 5-Aminopentanal. Cadaverine + 2-Oxoglutarate <=> 5-Aminopentanal + L-Glutamate (R12214, EC 2.6.1.82). Catalysed by putrescine aminotransferase: Mesil_2220.
(3) 5-Aminopentanal <=> 5-Aminopentanoate. 5-Aminopentanal + NAD+ + H2O <=> 5-Aminopentanoate + NADH + H+ (R12215, EC 1.2.1.19). Catalysed by aminobutyraldehyde dehydrogenase: Mesil_2413.
(4) 5-Aminopentanoate <=> 5-Oxopentanoate. 5-Aminopentanoate + 2-Oxoglutarate <=> 5-Oxopentanoate + L-Glutamate (R02274, EC 2.6.1.48). Catalysed by 4-aminobutyrate aminotransferase / (S)-3-amino-2-methylpropionate transaminase / 5-aminovalerate transaminase: Mesil_2400, Mesil_2405.
(5) 5-Oxopentanoate <=> Glutarate. 5-Oxopentanoate + NAD+ + H2O <=> Glutarate + NADH + H+ (R02401, EC 1.2.1.20). Catalysed by succinate-semialdehyde dehydrogenase / glutarate-semialdehyde dehydrogenase: Mesil_2189.
(6) Glutarate + 2-Oxoglutarate <=> (S)-2-Hydroxyglutarate + Succinate. Reaction R12216. No gene is listed for this step.
(7) (S)-2-Hydroxyglutarate <=> 2-Oxoglutarate. (S)-2-Hydroxyglutarate + Quinone <=> 2-Oxoglutarate + Hydroquinone (R12217, EC 1.1.5.13). Catalysed by (S)-2-hydroxyglutarate dehydrogenase: Mesil_0189.

## Reaction sequence 62 (genes listed for only part of it)
(1) L-Tryptophan <=> L-Formylkynurenine. L-Tryptophan + Oxygen <=> L-Formylkynurenine (R00678, EC 1.13.11.11). Catalysed by tryptophan 2,3-dioxygenase: Mesil_2680.
(2) L-Formylkynurenine <=> L-Kynurenine. L-Formylkynurenine + H2O <=> Formate + L-Kynurenine (R01959, EC 3.5.1.9). Catalysed by arylformamidase: Mesil_0987.
(3) L-Kynurenine <=> 3-Hydroxy-L-kynurenine. Reaction R01960. No gene is listed for this step.
(4) 3-Hydroxy-L-kynurenine <=> 3-Hydroxyanthranilate. 3-Hydroxy-L-kynurenine + H2O <=> 3-Hydroxyanthranilate + L-Alanine (R02668, EC 3.7.1.3). Catalysed by kynureninase: Mesil_0484.
(5) 3-Hydroxyanthranilate <=> 2-Amino-3-carboxymuconate semialdehyde. Reaction R02665. No gene is listed for this step.
(6) 2-Amino-3-carboxymuconate semialdehyde <=> Quinolinate. Quinolinate + H2O <=> 2-Amino-3-carboxymuconate semialdehyde (R04293). Non-enzymatic.
(7) Quinolinate <=> Nicotinate D-ribonucleotide. Reaction R03348. No gene is listed for this step.
(8) Nicotinate D-ribonucleotide <=> Deamino-NAD+. ATP + Nicotinate D-ribonucleotide <=> Diphosphate + Deamino-NAD+ (R03005, EC 2.7.7.18). Catalysed by nicotinate-nucleotide adenylyltransferase: Mesil_0752.
(9) Deamino-NAD+ <=> NAD+. ATP + Deamino-NAD+ + Ammonia <=> AMP + Diphosphate + NAD+ (R00189, EC 6.3.1.5). Catalysed by NAD+ synthase: Mesil_0275.

## Reaction sequence 63 (genes listed for only part of it)
(1) L-Glutamate <=> N-Acetyl-L-glutamate. Acetyl-CoA + L-Glutamate <=> CoA + N-Acetyl-L-glutamate (R00259, EC 2.3.1.1). Catalysed by amino-acid N-acetyltransferase: Mesil_2358; glutamate N-acetyltransferase / amino-acid N-acetyltransferase: Mesil_2807.
(2) N-Acetyl-L-glutamate <=> N-Acetyl-L-glutamate 5-phosphate. ATP + N-Acetyl-L-glutamate <=> ADP + N-Acetyl-L-glutamate 5-phosphate (R02649, EC 2.7.2.8). Catalysed by acetylglutamate kinase: Mesil_2870.
(3) N-Acetyl-L-glutamate 5-phosphate <=> N-Acetyl-L-glutamate 5-semialdehyde. N-Acetyl-L-glutamate 5-semialdehyde + Orthophosphate + NADP+ <=> N-Acetyl-L-glutamate 5-phosphate + NADPH + H+ (R03443, EC 1.2.1.38). Catalysed by N-acetyl-gamma-glutamyl-phosphate reductase: Mesil_2809.
(4) N-Acetyl-L-glutamate 5-semialdehyde <=> N-Acetylornithine. Reaction R02283. No gene is listed for this step.
(5) N-Acetylornithine <=> L-Ornithine. N-Acetylornithine + L-Glutamate <=> L-Ornithine + N-Acetyl-L-glutamate (R02282, EC 2.3.1.35). Catalysed by glutamate N-acetyltransferase / amino-acid N-acetyltransferase: Mesil_2807.

## Reaction sequence 64 (genes listed for only part of it)
(1) L-Glutamate <=> LysW-L-glutamate. Reaction R10929. No gene is listed for this step.
(2) LysW-L-glutamate <=> LysW-L-glutamyl 5-phosphate. LysW-L-glutamate + ATP <=> LysW-L-glutamyl 5-phosphate + ADP (R10930, EC 2.7.2.19). Catalysed by [amino group carrier protein]-L-2-aminoadipate/L-glutamate 6-kinase: Mesil_0435.
(3) LysW-L-glutamyl 5-phosphate <=> LysW-L-glutamate 5-semialdehyde. LysW-L-glutamyl 5-phosphate + NADPH + H+ <=> LysW-L-glutamate 5-semialdehyde + NADP+ + Orthophosphate (R10931, EC 1.2.1.106). Catalysed by [amino group carrier protein]-6-phospho-L-2-aminoadipate/5-phospho-L-glutamate reductase: Mesil_0436.
(4) LysW-L-glutamate 5-semialdehyde <=> LysW-L-ornithine. LysW-L-glutamate 5-semialdehyde + L-Glutamate <=> LysW-L-ornithine + 2-Oxoglutarate (R10932, EC 2.6.1.-). Catalysed by [amino-group carrier protein]-gamma-(L-lysyl/L-ornithyl)-L-glutamate aminotransferase: Mesil_0348.
(5) LysW-L-ornithine <=> L-Ornithine. LysW-L-ornithine + H2O <=> L-Ornithine + alpha-Aminoadipate carrier protein LysW (R10933, EC 3.5.1.132). Catalysed by [amino group carrier protein]-lysine/ornithine hydrolase: Mesil_0347.

## Reaction sequence 65 (genes listed for only part of it)
(1) Xanthine <=> Urate. Reaction R02103 (Mesil_1788, Mesil_1789), as in step 7 of reaction sequence 20.
(2) Urate <=> 5-Hydroxyisourate. Reaction R02106 or R09514. No gene is listed for this step.
(3) 5-Hydroxyisourate <=> 5-Hydroxy-2-oxo-4-ureido-2,5-dihydro-1H-imidazole-5-carboxylate. 5-Hydroxyisourate + H2O <=> 5-Hydroxy-2-oxo-4-ureido-2,5-dihydro-1H-imidazole-5-carboxylate (R06601, EC 3.5.2.17). Catalysed by 5-hydroxyisourate hydrolase: Mesil_1783.
(4) 5-Hydroxy-2-oxo-4-ureido-2,5-dihydro-1H-imidazole-5-carboxylate <=> (S)-Allantoin. 5-Hydroxy-2-oxo-4-ureido-2,5-dihydro-1H-imidazole-5-carboxylate <=> (S)-Allantoin + CO2 (R06604, EC 4.1.1.97). Catalysed by 2-oxo-4-hydroxy-4-carboxy-5-ureidoimidazoline decarboxylase: Mesil_1780.
(5) (S)-Allantoin <=> Allantoate. (S)-Allantoin + H2O <=> Allantoate (R02425, EC 3.5.2.5). Catalysed by allantoinase: Mesil_1785.
(6) Allantoate <=> Urea. Reaction R02422. No gene is listed for this step.

## Reaction sequence 66
(1) Chorismate <=> Prephenate (R01715, EC 5.4.99.5). Catalysed by chorismate mutase: Mesil_1822; 3-deoxy-7-phosphoheptulonate synthase / chorismate mutase: Mesil_1269.
(2) Prephenate <=> Phenylpyruvate. Prephenate <=> Phenylpyruvate + H2O + CO2 (R01373, EC 4.2.1.51). Catalysed by prephenate dehydratase: Mesil_2091.
(3) Phenylpyruvate <=> L-Phenylalanine. L-Phenylalanine + 2-Oxoglutarate <=> Phenylpyruvate + L-Glutamate (R00694, EC 2.6.1.1, 2.6.1.9). Catalysed by aspartate aminotransferase: Mesil_3018; histidinol-phosphate aminotransferase: Mesil_2619, Mesil_3402.

## Reaction sequence 67
(1) Chorismate <=> Prephenate. Reaction R01715 (Mesil_1822, Mesil_1269), as in step 1 of reaction sequence 66.
(2) Prephenate <=> 3-(4-Hydroxyphenyl)pyruvate. Prephenate + NAD+ <=> 3-(4-Hydroxyphenyl)pyruvate + CO2 + NADH + H+ (R01728, EC 1.3.1.12). Catalysed by prephenate dehydrogenase: Mesil_1613.
(3) 3-(4-Hydroxyphenyl)pyruvate <=> L-Tyrosine. L-Tyrosine + 2-Oxoglutarate <=> 3-(4-Hydroxyphenyl)pyruvate + L-Glutamate (R00734, EC 2.6.1.1, 2.6.1.9). Catalysed by aspartate aminotransferase: Mesil_3018; histidinol-phosphate aminotransferase: Mesil_2619, Mesil_3402.

## Reaction sequence 68 (genes listed for only part of it)
(1) L-Glutamate <=> 4-Aminobutanoate. Reaction R00261. No gene is listed for this step.
(2) 4-Aminobutanoate <=> Succinate semialdehyde. 4-Aminobutanoate + 2-Oxoglutarate <=> Succinate semialdehyde + L-Glutamate (R01648, EC 2.6.1.19). Catalysed by 4-aminobutyrate aminotransferase: Mesil_1796; 4-aminobutyrate aminotransferase / (S)-3-amino-2-methylpropionate transaminase / 5-aminovalerate transaminase: Mesil_2400, Mesil_2405.
(3) Succinate semialdehyde <=> Succinate. Succinate semialdehyde + NAD+ + H2O <=> Succinate + NADH + H+ (R00713, EC 1.2.1.16). Catalysed by succinate-semialdehyde dehydrogenase / glutarate-semialdehyde dehydrogenase: Mesil_2189. Alternatively: Succinate semialdehyde + NADP+ + H2O <=> Succinate + NADPH + H+ (R00714, EC 1.2.1.16, 1.2.1.79). Catalysed by succinate-semialdehyde dehydrogenase / glutarate-semialdehyde dehydrogenase: Mesil_2189.

## Reaction sequence 69 (genes listed for only part of it)
(1) Tetrahydrofolate <=> 5,10-Methylenetetrahydrofolate. Reaction R00945 (Mesil_0959), as in step 1 of reaction sequence 53.
(2) 5,10-Methylenetetrahydrofolate <=> 5,10-Methenyltetrahydrofolate. 5,10-Methylenetetrahydrofolate + NADP+ <=> 5,10-Methenyltetrahydrofolate + NADPH (R01220, EC 1.5.1.5). Catalysed by methylenetetrahydrofolate dehydrogenase (NADP+) / methenyltetrahydrofolate cyclohydrolase: Mesil_2437.
(3) 5,10-Methenyltetrahydrofolate <=> 10-Formyltetrahydrofolate. 5,10-Methenyltetrahydrofolate + H2O <=> 10-Formyltetrahydrofolate + H+ (R01655, EC 3.5.4.9). Catalysed by methylenetetrahydrofolate dehydrogenase (NADP+) / methenyltetrahydrofolate cyclohydrolase: Mesil_2437.
(4) 10-Formyltetrahydrofolate <=> Tetrahydrofolate. Reaction R00943. No gene is listed for this step.

## Reaction sequence 70 (genes listed for only part of it)
(1) L-Histidine <=> Urocanate. L-Histidine <=> Urocanate + Ammonia (R01168, EC 4.3.1.3). Catalysed by histidine ammonia-lyase: Mesil_1637.
(2) Urocanate <=> 4-Imidazolone-5-propanoate. 4-Imidazolone-5-propanoate <=> Urocanate + H2O (R02914, EC 4.2.1.49). Catalysed by urocanate hydratase: Mesil_1635.
(3) 4-Imidazolone-5-propanoate <=> N-Formimino-L-glutamate. 4-Imidazolone-5-propanoate + H2O <=> N-Formimino-L-glutamate (R02288, EC 3.5.2.7). Catalysed by imidazolonepropionase: Mesil_1634.
(4) N-Formimino-L-glutamate <=> N-Formyl-L-glutamate. Reaction R02286. No gene is listed for this step.
(5) N-Formyl-L-glutamate <=> L-Glutamate. Reaction R00525. No gene is listed for this step.

## Reaction sequence 71 (genes listed for only part of it)
(1) 3,4-Dihydroxyphenylacetate <=> 2-Hydroxy-5-carboxymethylmuconate semialdehyde. Reaction R03303. No gene is listed for this step.
(2) 2-Hydroxy-5-carboxymethylmuconate semialdehyde <=> 5-Carboxymethyl-2-hydroxymuconate. 2-Hydroxy-5-carboxymethylmuconate semialdehyde + NAD+ + H2O <=> 5-Carboxymethyl-2-hydroxymuconate + NADH + H+ (R04418, EC 1.2.1.60). Catalysed by 5-carboxymethyl-2-hydroxymuconic-semialdehyde dehydrogenase: Mesil_2311.
(3) 5-Carboxymethyl-2-hydroxymuconate <=> 5-Carboxy-2-oxohept-3-enedioate. Reaction R04379. No gene is listed for this step.
(4) 5-Carboxy-2-oxohept-3-enedioate <=> 2-Hydroxyhepta-2,4-dienedioate. 5-Carboxy-2-oxohept-3-enedioate <=> 2-Hydroxyhepta-2,4-dienedioate + CO2 (R04380, EC 4.1.1.68). Catalysed by 5-oxopent-3-ene-1,2,5-tricarboxylate decarboxylase / 2-hydroxyhepta-2,4-diene-1,7-dioate isomerase: Mesil_2309.
(5) 2-Hydroxyhepta-2,4-dienedioate <=> 2-Oxohept-3-enedioate. 2-Oxohept-3-enedioate <=> 2-Hydroxyhepta-2,4-dienedioate (R04134, EC 5.3.3.-). Catalysed by 5-oxopent-3-ene-1,2,5-tricarboxylate decarboxylase / 2-hydroxyhepta-2,4-diene-1,7-dioate isomerase: Mesil_2309.

## Reaction sequence 72 (genes listed for only part of it)
(1) Pyruvate <=> (R)-2-Methylmalate. Reaction R07399. No gene is listed for this step.
(2) (R)-2-Methylmalate <=> 2-Methylmaleate. (R)-2-Methylmalate <=> 2-Methylmaleate + H2O (R03896, EC 4.2.1.35). Catalysed by 3-isopropylmalate/(R)-2-methylmalate dehydratase large subunit: Mesil_1604; 3-isopropylmalate/(R)-2-methylmalate dehydratase small subunit: Mesil_1602.
(3) 2-Methylmaleate <=> D-erythro-3-Methylmalate. 2-Methylmaleate + H2O <=> D-erythro-3-Methylmalate (R03898, EC 4.2.1.35). Catalysed by 3-isopropylmalate/(R)-2-methylmalate dehydratase large subunit: Mesil_1604; 3-isopropylmalate/(R)-2-methylmalate dehydratase small subunit: Mesil_1602.
(4) D-erythro-3-Methylmalate <=> 2-Oxobutanoate. 2-Oxobutanoate + CO2 + NADH + H+ <=> D-erythro-3-Methylmalate + NAD+ (R00994, EC 1.1.1.85). Catalysed by 3-isopropylmalate dehydrogenase: Mesil_1601.

## Reaction sequence 73 (genes listed for only part of it)
(1) Betaine <=> N,N-Dimethylglycine. Reaction R13016. No gene is listed for this step.
(2) N,N-Dimethylglycine <=> Sarcosine. Reaction R01564 or R01565 or R13028. No gene is listed for this step.
(3) Sarcosine <=> Glycine. Sarcosine + H2O + Oxygen <=> Glycine + Formaldehyde + Hydrogen peroxide (R00610, EC 1.5.3.1). Catalysed by sarcosine oxidase: Mesil_1596.
(4) Glycine <=> L-Serine. Reaction R00945 (Mesil_0959), as in step 1 of reaction sequence 53.
(5) L-Serine <=> Pyruvate. L-Serine <=> Pyruvate + Ammonia (R00220, EC 4.3.1.19). Catalysed by threonine dehydratase: Mesil_0069.

## Reaction sequence 74 (genes listed for only part of it)
(1) Glycine + NAD+ <=> ADP-5-ethyl-4-methylthiazole-2-carboxylate. Reaction R12026. No gene is listed for this step.
(2) ADP-5-ethyl-4-methylthiazole-2-carboxylate <=> 2-(2-Carboxy-4-methylthiazol-5-yl)ethyl phosphate. Reaction R10711. No gene is listed for this step.
(3) New starting compound: Aminoimidazole ribotide <=> 4-Amino-2-methyl-5-(phosphooxymethyl)pyrimidine. Aminoimidazole ribotide + S-Adenosyl-L-methionine <=> 4-Amino-2-methyl-5-(phosphooxymethyl)pyrimidine + 5'-Deoxyadenosine + L-Methionine + Formate + CO (R03472, EC 4.1.99.17). Catalysed by phosphomethylpyrimidine synthase: Mesil_0367.
(4) 4-Amino-2-methyl-5-(phosphooxymethyl)pyrimidine <=> 4-Amino-5-hydroxymethyl-2-methylpyrimidine diphosphate. ATP + 4-Amino-2-methyl-5-(phosphooxymethyl)pyrimidine <=> ADP + 4-Amino-5-hydroxymethyl-2-methylpyrimidine diphosphate (R04509, EC 2.7.4.7). Catalysed by hydroxymethylpyrimidine/phosphomethylpyrimidine kinase: Mesil_0366.
(5) 4-Amino-5-hydroxymethyl-2-methylpyrimidine diphosphate + 2-(2-Carboxy-4-methylthiazol-5-yl)ethyl phosphate <=> Thiamin monophosphate. 4-Amino-5-hydroxymethyl-2-methylpyrimidine diphosphate + 2-(2-Carboxy-4-methylthiazol-5-yl)ethyl phosphate <=> Thiamin monophosphate + Diphosphate + CO2 (R10712, EC 2.5.1.3). Catalysed by thiamine-phosphate pyrophosphorylase: Mesil_0370.
(6) Thiamin monophosphate <=> Thiamin diphosphate. Reaction R00617. No gene is listed for this step.

## Reaction sequence 75 (genes listed for only part of it)
(1) 5-(2-Hydroxyethyl)-4-methylthiazole <=> 4-Methyl-5-(2-phosphooxyethyl)thiazole. Reaction R04448. No gene is listed for this step.
(2) New starting compound: 4-Amino-5-hydroxymethyl-2-methylpyrimidine <=> 4-Amino-2-methyl-5-(phosphooxymethyl)pyrimidine. ATP + 4-Amino-5-hydroxymethyl-2-methylpyrimidine <=> ADP + 4-Amino-2-methyl-5-(phosphooxymethyl)pyrimidine (R03471, EC 2.7.1.49). Catalysed by hydroxymethylpyrimidine/phosphomethylpyrimidine kinase: Mesil_0366.
(3) 4-Amino-2-methyl-5-(phosphooxymethyl)pyrimidine <=> 4-Amino-5-hydroxymethyl-2-methylpyrimidine diphosphate. Reaction R04509 (Mesil_0366), as in step 4 of reaction sequence 74.
(4) 4-Amino-5-hydroxymethyl-2-methylpyrimidine diphosphate + 4-Methyl-5-(2-phosphooxyethyl)thiazole <=> Thiamin monophosphate. 4-Amino-5-hydroxymethyl-2-methylpyrimidine diphosphate + 4-Methyl-5-(2-phosphooxyethyl)thiazole <=> Diphosphate + Thiamin monophosphate (R03223, EC 2.5.1.3). Catalysed by thiamine-phosphate pyrophosphorylase: Mesil_0370.

## Reaction sequence 76 (genes listed for only part of it)
(1) Decaprenol phosphate + UDP-N-acetyl-D-glucosamine <=> GlcNAc-pyrophosphoryldecaprenol. UDP-N-acetyl-D-glucosamine + Decaprenol phosphate <=> UMP + GlcNAc-pyrophosphoryldecaprenol (R12075, EC 2.7.8.35). Catalysed by UDP-GlcNAc:undecaprenyl-phosphate/decaprenyl-phosphate GlcNAc-1-phosphate transferase: Mesil_2516.
(2) GlcNAc-pyrophosphoryldecaprenol + dTDP-L-rhamnose <=> Rhamnosyl-N-acetyl-glucosaminyl-decaprenyl diphosphate. Reaction R12077. No gene is listed for this step.
(3) Rhamnosyl-N-acetyl-glucosaminyl-decaprenyl diphosphate + UDP-alpha-D-galactofuranose <=> Glycolipid 3. UDP-alpha-D-galactofuranose + Rhamnosyl-N-acetyl-glucosaminyl-decaprenyl diphosphate <=> UDP + Glycolipid 3 (R12078, EC 2.4.1.287). Catalysed by rhamnopyranosyl-N-acetylglucosaminyl-diphospho-decaprenol beta-1,3/1,4-galactofuranosyltransferase: Mesil_2743.
(4) Glycolipid 3 <=> Glycolipid 4. UDP-alpha-D-galactofuranose + Glycolipid 3 <=> UDP + Glycolipid 4 (R12079, EC 2.4.1.287). Catalysed by rhamnopyranosyl-N-acetylglucosaminyl-diphospho-decaprenol beta-1,3/1,4-galactofuranosyltransferase: Mesil_2743.
(5) Glycolipid 4 <=> Glycolipid 5. Reaction R12080. No gene is listed for this step.

## Reaction sequence 77 (genes listed for only part of it)
(1) 3-Phospho-D-glycerate <=> 3-Phosphonooxypyruvate. 3-Phospho-D-glycerate + NAD+ <=> 3-Phosphonooxypyruvate + NADH + H+ (R01513, EC 1.1.1.95). Catalysed by D-3-phosphoglycerate dehydrogenase / 2-oxoglutarate reductase: Mesil_2386.
(2) 3-Phosphonooxypyruvate <=> O-Phospho-L-serine. Reaction R04173. No gene is listed for this step.
(3) O-Phospho-L-serine <=> L-Serine. O-Phospho-L-serine + H2O <=> L-Serine + Orthophosphate (R00582, EC 3.1.3.3). Catalysed by phosphoserine phosphatase: Mesil_1705.

## Reaction sequence 78 (genes listed for only part of it)
(1) L-Methionine <=> S-Adenosyl-L-methionine. Orthophosphate + Diphosphate + S-Adenosyl-L-methionine <=> ATP + L-Methionine + H2O (R00177, EC 2.5.1.6). Catalysed by S-adenosylmethionine synthetase: Mesil_3116.
(2) S-Adenosyl-L-methionine <=> S-Adenosyl-L-homocysteine. Reaction R04858. No gene is listed for this step.
(3) S-Adenosyl-L-homocysteine <=> L-Homocysteine. S-Adenosyl-L-homocysteine + H2O <=> Adenosine + L-Homocysteine (R00192, EC 3.13.2.1). Catalysed by adenosylhomocysteinase: Mesil_0766.
(4) L-Serine + L-Homocysteine <=> L-Cystathionine. Reaction R01290. No gene is listed for this step.

## Reaction sequence 79 (genes listed for only part of it)
(1) Propanoyl-CoA <=> (S)-Methylmalonyl-CoA. Reaction R01859. No gene is listed for this step.
(2) (S)-Methylmalonyl-CoA <=> (R)-Methylmalonyl-CoA. (R)-Methylmalonyl-CoA <=> (S)-Methylmalonyl-CoA (R02765, EC 5.1.99.1). Catalysed by methylmalonyl-CoA/ethylmalonyl-CoA epimerase: Mesil_0680.
(3) (R)-Methylmalonyl-CoA <=> Succinyl-CoA (R00833, EC 5.4.99.2). Catalysed by methylmalonyl-CoA mutase, N-terminal domain: Mesil_1549, Mesil_1720; methylmalonyl-CoA mutase, C-terminal domain: Mesil_1715.

## Reaction sequence 80 (genes listed for only part of it)
(1) Sedoheptulose 7-phosphate <=> D-glycero-alpha-D-manno-Heptose 7-phosphate (R09769, EC 5.3.1.28). Catalysed by D-sedoheptulose 7-phosphate isomerase: Mesil_0237.
(2) D-glycero-alpha-D-manno-Heptose 7-phosphate <=> D-glycero-alpha-D-manno-Heptose 1,7-bisphosphate. D-glycero-alpha-D-manno-Heptose 7-phosphate + ATP <=> D-glycero-alpha-D-manno-Heptose 1,7-bisphosphate + ADP (R09770, EC 2.7.1.168). Catalysed by D-glycero-alpha-D-manno-heptose-7-phosphate kinase: Mesil_0236.
(3) D-glycero-alpha-D-manno-Heptose 1,7-bisphosphate <=> D-glycero-alpha-D-manno-Heptose 1-phosphate. Reaction R09771. No gene is listed for this step.
(4) D-glycero-alpha-D-manno-Heptose 1-phosphate <=> GDP-D-glycero-alpha-D-manno-heptose. Reaction R09772. No gene is listed for this step.

## Reaction sequence 81 (genes listed for only part of it)
(1) UDP-glucose <=> UDP-glucuronate. UDP-glucose + H2O + 2 NAD+ <=> UDP-glucuronate + 2 NADH + 2 H+ (R00286, EC 1.1.1.22). Catalysed by UDPglucose 6-dehydrogenase: Mesil_2750.
(2) UDP-glucuronate <=> UDP-D-xylose. UDP-glucuronate <=> UDP-D-xylose + CO2 (R01384, EC 4.1.1.35). Catalysed by UDP-glucuronate decarboxylase: Mesil_2749.
(3) UDP-D-xylose <=> UDP-L-arabinose. Reaction R01473. No gene is listed for this step.

## Reaction sequence 82 (genes listed for only part of it)
(1) Lycopene <=> gamma-Carotene (R05341, EC 5.5.1.19). Catalysed by lycopene beta-cyclase: Mesil_1488; lycopene beta-cyclase: Mesil_1489.
(2) gamma-Carotene <=> beta-Carotene (R03824, EC 5.5.1.19). Catalysed by lycopene beta-cyclase: Mesil_1488; lycopene beta-cyclase: Mesil_1489.
(3) beta-Carotene => beta-Cryptoxanthin. Reaction R07558. No gene is listed for this step.
(4) beta-Cryptoxanthin => Zeaxanthin. Reaction R07559. No gene is listed for this step.

## Reaction sequence 83 (genes listed for only part of it)
(1) D-Fructose 6-phosphate <=> D-Mannose 6-phosphate. D-Mannose 6-phosphate <=> D-Fructose 6-phosphate (R00772, EC 5.3.1.8). Catalysed by mannose-6-phosphate isomerase: Mesil_0920; mannose-1-phosphate guanylyltransferase / mannose-6-phosphate isomerase: Mesil_2755.
(2) D-Mannose 6-phosphate <=> D-Mannose 1-phosphate. Reaction R01818. No gene is listed for this step.
(3) D-Mannose 1-phosphate <=> GDP-mannose. GTP + D-Mannose 1-phosphate <=> Diphosphate + GDP-mannose (R00885, EC 2.7.7.13). Catalysed by mannose-1-phosphate guanylyltransferase / mannose-6-phosphate isomerase: Mesil_2755.

## Further reactions
- 3-Hydroxypropionyl-CoA <=> Propenoyl-CoA. 3-Hydroxypropionyl-CoA <=> Propenoyl-CoA + H2O (R03045, EC 4.2.1.17). Catalysed by enoyl-CoA hydratase: Mesil_1709.
- Propenoyl-CoA <=> Propanoyl-CoA. Propanoyl-CoA + NADP+ <=> Propenoyl-CoA + NADPH + H+ (R00919, EC 1.3.1.-). Catalysed by acrylyl-CoA reductase (NADPH): Mesil_0467.
- Catechol <=> 2-Hydroxymuconate semialdehyde. Catechol + Oxygen <=> 2-Hydroxymuconate semialdehyde (R00816, EC 1.13.11.2). Catalysed by catechol 2,3-dioxygenase: Mesil_1138.
- 4-Methylcatechol <=> 2-Hydroxy-5-methyl-cis,cis-muconic semialdehyde. 4-Methylcatechol + Oxygen <=> 2-Hydroxy-5-methyl-cis,cis-muconic semialdehyde (R05295, EC 1.13.11.2). Catalysed by catechol 2,3-dioxygenase: Mesil_1138.
- 3-Oxo-OPC8-CoA <=> OPC6-CoA. OPC6-CoA + Acetyl-CoA <=> CoA + 3-Oxo-OPC8-CoA (R07891, EC 2.3.1.16). Catalysed by acetyl-CoA acyltransferase: Mesil_1803.
- 3-Oxo-OPC6-CoA <=> OPC4-CoA. OPC4-CoA + Acetyl-CoA <=> CoA + 3-Oxo-OPC6-CoA (R07895, EC 2.3.1.16). Catalysed by acetyl-CoA acyltransferase: Mesil_1803.
- 3-Oxo-OPC4-CoA <=> (+)-7-Isojasmonic acid CoA. (+)-7-Isojasmonic acid CoA + Acetyl-CoA <=> CoA + 3-Oxo-OPC4-CoA (R07899, EC 2.3.1.16). Catalysed by acetyl-CoA acyltransferase: Mesil_1803.
- (R)-(Homo)2-citrate <=> cis-(Homo)2-aconitate. (R)-(Homo)2-citrate <=> cis-(Homo)2-aconitate + H2O (R10392, EC 4.2.1.114). Catalysed by methanogen homoaconitase large subunit: Mesil_0442; methanogen homoaconitase small subunit: Mesil_0441.
- cis-(Homo)2-aconitate <=> (-)-threo-Iso(homo)2-citrate. cis-(Homo)2-aconitate + H2O <=> (-)-threo-Iso(homo)2-citrate (R10393, EC 4.2.1.114). Catalysed by methanogen homoaconitase large subunit: Mesil_0442; methanogen homoaconitase small subunit: Mesil_0441.
- (R)-(Homo)2-citrate <=> (-)-threo-Iso(homo)2-citrate (R10391, EC 4.2.1.114). Catalysed by methanogen homoaconitase large subunit: Mesil_0442; methanogen homoaconitase small subunit: Mesil_0441.
- (R)-(Homo)3-citrate <=> cis-(Homo)3-aconitate. (R)-(Homo)3-citrate <=> cis-(Homo)3-aconitate + H2O (R10395, EC 4.2.1.114). Catalysed by methanogen homoaconitase large subunit: Mesil_0442; methanogen homoaconitase small subunit: Mesil_0441.
- cis-(Homo)3-aconitate <=> (-)-threo-Iso(homo)3-citrate. cis-(Homo)3-aconitate + H2O <=> (-)-threo-Iso(homo)3-citrate (R10396, EC 4.2.1.114). Catalysed by methanogen homoaconitase large subunit: Mesil_0442; methanogen homoaconitase small subunit: Mesil_0441.

Name of this pathway: Metabolic pathways - Allomeiothermus silvanus
KEGG pathway msv01100
